A KEGG organism pathway
Organism: Neorhizobium galegae bv. orientalis HAMBI 540 (Prokaryotes > Bacteria > Alphaproteobacteria > Neorhizobium)
Derived from the reference map by orthology, which does not show that the pathway is active here.

[Interactions and regulation (reference wiring, genes placed by orthology)]
- RG540_CH04510 [bjaR1] induces expression of rhiA.
- RG540_CH10700 [crp]/RG540_PA12810 [crp] induces expression of RG540_CH19990 [zur].

[Genes]
- RG540_CH16180: Protein hfq [K03666]
- RG540_CH16950: 3-deoxy-7-phosphoheptulonate synthase (Phospho-2-dehydro-3-deoxyheptonate aldolase) (DAHP synthetase class II) [K01626; EC 2.5.1.54]
- RG540_CH04220: 3-deoxy-7-phosphoheptulonate synthase [K01626; EC 2.5.1.54]
- RG540_CH20890: Phenazine biosynthesis protein PhzF family [K06998; EC 5.3.3.17]
- RG540_CH30300: Phenazine biosynthesis protein PhzF family [K06998; EC 5.3.3.17]
- RG540_CH02730: Response regulator in two-component regulatory system with KdpD, regulation of potassium translocation (OmpR family) [K07667]
- bpsR (RG540_CH38140): Autoinducer-binding transcriptional regulator BpsR [K07782]
- RG540_CH04510: Transcriptional regulator, LuxR family [K18098]
- rhiA (RG540_CH10710): Protein RhiA [K20268]
- RG540_PA06120: ABC opine/polyamine transporter, periplasmic binding protein [K02055]
- RG540_PA02140: Putative transport system periplasmic protein [K02055]
- RG540_CH41250: ABC spermidine/putrescine transporter, periplasmic binding protein [K02055]
- RG540_CH41310: Spermidine/putrescine ABC transporter, spermidine/putrescine-binding protein [K02055]
- RG540_CH32750: Spermidine/putrescine ABC transporter, spermidine/putrescine-binding protein [K02055]
- RG540_CH33880: Putative spermidine/putrescine ABC transporter, spermidine/putrescine-binding protein [K02055]
- RG540_PA07430: Polyamine ABC transporter, periplasmic polyamine-binding protein [K02055]
- RG540_PA07820: Spermidine/putrescine-binding periplasmic protein [K02055]
- RG540_PA07960: Spermidine/putrescine-binding periplasmic protein [K02055]
- RG540_CH22290: ABC transporter, periplasmic substrate-binding protein [K02055]
- RG540_PA16840: Putative Spermidine/putrescine ABC transpoter (Substrate binding protein) [K02055]
- RG540_PA06150: ABC-type spermidine/putrescine transport system, permease component II [K02053]
- RG540_PA02110: ABC-type spermidine/putrescine transport system, permease component II [K02053]
- RG540_CH41230: Spermidine/putrescine ABC transporter, permease [K02053]
- RG540_CH41330: ABC-type spermidine/putrescine transport system, permease component II [K02053]
- RG540_CH32730: ABC opine/polyamine transporter inner membrane subunit 1 [K02053]
- RG540_CH33850: ABC-type spermidine/putrescine transport system, permease component II [K02053]
- RG540_CH22310: ABC-type spermidine/putrescine transport system, permease component II [K02053]
- RG540_PA16820: ABC-type spermidine/putrescine transport system, permease component II [K02053]
- RG540_PA07440: ABC-type spermidine/putrescine transport system, permease component I [K02053, K02054]
- RG540_PA07950: ABC-type spermidine/putrescine transport system, permease component II [K02053, K02054]
- RG540_CH41680: PotC protein [K02053]
- potB (RG540_PA06140): Spermidine putrescine ABC transporter permease component PotB [K02054]
- potB (RG540_PA02120): Spermidine/putrescine ABC transporter, permease protein PotB [K02054]
- RG540_CH41240: ABC spermidine/putrescine transporter, inner membrane subunit [K02054]
- RG540_CH41320: ABC transporter, permease protein [K02054]
- RG540_CH32740: ABC-type spermidine/putrescine transport system, permease component I [K02054]
- RG540_CH33860: ABC-type spermidine/putrescine transport system, permease component I [K02054]
- RG540_CH22300: ABC-type uncharacterized transport system, permease component [K02054]
- RG540_PA16830: ABC-type spermidine/putrescine transport system, permease component I [K02054]
- RG540_PA06130: Spermidine/putrescine ABC transporter ATPase subunit [K02052]
- fbpC (RG540_PA02130): Fe(3+) ions import ATP-binding protein FbpC [K02052]
- RG540_CH41260: Spermidine/putrescine ABC transporter ATPase subunit [K02052]
- RG540_CH41340: Fe3/ABC transporter ATP-binding protein [K02052]
- sfuC (RG540_CH32720): Iron(III)-transport ATP-binding protein SfuC [K02052]
- RG540_CH33870: Iron (Fe3+) ABC superfamily ATP binding cassette transporter, ABC protein [K02052]
- RG540_PA07450: Spermidine/putrescine ABC transporter ATPase subunit [K02052]
- RG540_PA07970: Ferric ABC transporter ATP-binding protein [K02052]
- RG540_CH22320: Spermidine/putrescine ABC transporter ATPase subunit [K02052]
- RG540_PA16810: Spermidine/putrescine ABC transporter ATPase subunit [K02052]
- RG540_CH41650: Putrescine/spermidine ABC transporter ATPase [K02052]
- RG540_CH26990: Extracellular ligand-binding receptor [K01999]
- RG540_PA01290: Extracellular ligand-binding receptor [K01999]
- RG540_PA01360: Extracellular ligand-binding receptor [K01999]
- RG540_CH28140: Leu/Ile/Val-binding protein family [K01999]
- RG540_CH39690: Extracellular ligand-binding receptor [K01999]
- RG540_CH32970: Branched-chain amino acid ABC transporter [K01999]
- RG540_CH17470: Extracellular ligand-binding receptor [K01999]
- RG540_PA03990: Extracellular ligand-binding receptor [K01999]
- RG540_CH25980: Branched-chain amino acid ABC transporter, perisplasmic amino acid-binding protein, putative [K01999]
- RG540_CH42160: Extracellular ligand-binding receptor [K01999]
- braC (RG540_CH26700): Branched-chain amino acid transport protein BraC [K01999]
- RG540_PA15050: Extracellular ligand-binding receptor [K01999]
- RG540_CH10770: High-affinity branched-chain amino acid ABC transporter membrane protein [K01997]
- RG540_CH26960: Inner-membrane translocator [K01997]
- RG540_PA01370: Inner-membrane translocator [K01997]
- livH (RG540_CH28190): High-affinity branched-chain amino acid transport system permease protein LivH [K01997]
- RG540_CH39700: Inner-membrane translocator [K01997]
- RG540_CH32940: Putative amino acid uptake ABC transporter, permease protein [K01997]
- RG540_PA03980: Inner-membrane translocator [K01997]
- RG540_CH42170: Inner-membrane translocator [K01997]
- RG540_CH26690: High-affinity branched-chain amino acid transport system, permease protein [K01997]
- Putative ABC tranpsorter (RG540_CH39710): branched-chain amino acid transport protein [K01995, K01998]
- RG540_CH32930: ABC-type branched-chain amino acid transport system, permease component [K01998]
- RG540_PA03970: Branched-chain amino acid ABC transporter, permease protein [K01998]
- RG540_CH42180: ABC-type branched-chain amino acid transport system, permease component [K01998]
- RG540_CH26680: Inner-membrane translocator [K01998]
- RG540_CH26950: Branched chain amino acid ABC transporter, permease [K01998]
- RG540_CH28180: Leucine/isoleucine/valine transporter permease subunit [K01998]
- RG540_PA01380: Branched-chain amino acid ABC transporter, permease protein [K01998]
- RG540_CH26940: Branched-chain amino acid ABC transporter, ATP-binding protein [K01995]
- RG540_PA01390: ABC-type branched-chain amino acid transport system, ATPase component [K01995]
- RG540_CH28170: High affinity branched-chain amino acid ABC transporter ATP-binding protein [K01995]
- braF (RG540_CH32960): Branched-chain amino acid transport protein BraF [K01995]
- RG540_PA03960: Branched-chain amino acid ABC transporter, ATP-binding protein [K01995]
- RG540_CH42190: Branched-chain amino acid ABC transporter, ATP-binding protein [K01995]
- natA (RG540_CH26670): ATP-binding protein of ABC transporter NatA [K01995]
- RG540_CH32950: Putative leucine/isoleucine/valine transporter subunit ; ATP-binding component of ABC superfamily (LivF) [K01996]
- RG540_PA03950: ABC-type branched-chain amino acid transport system, ATPase component [K01996]
- RG540_CH42200: Amino acid/amide ABC transporter ATP-binding protein 2, HAAT family [K01996]
- RG540_CH26660: High affinity branched-chain amino acid ABC transporter, ATP-binding protein [K01996]
- RG540_CH26930: Branched-chain amino acid ABC transporter, ATP-binding protein [K01996]
- RG540_CH28160: High-affinity branched-chain amino acid ABC transporter, ATP-binding protein [K01996]
- RG540_PA01400: High-affinity branched-chain amino acid transport ATP-binding protein [K01996]
- RG540_CH39720: Branched-chain amino acid ABC transporter, ATP-binding protein [K01996]
- RG540_CH26340: Quorum-quenching N-acyl-homoserine lactonase [K13075; EC 3.1.1.81]
- RG540_CH34490: Hypothetical protein [K20276]
- RG540_CH00870: Long-chain-fatty-acid--CoA ligase [K01897; EC 6.2.1.3]
- RG540_CH00910: Acyl-CoA ligase (AMP-forming), exosortase system type 1 associated [K01897; EC 6.2.1.3]
- RG540_PA08000: AMP-dependent synthetase/ligase [K01897; EC 6.2.1.3]
- RG540_CH10700: Cyclic AMP receptor protein,catabolite gene activator [K10914]
- RG540_PA12810: Global nitrogen regulator [K10914]
- RG540_CH19990: Zinc uptake transcriptional regulator protein, Fur family [K09823]
- RG540_CH11290: Bifunctional riboflavin deaminase-reductase [K11752; EC 3.5.4.26, 1.1.1.193]
- RG540_CH39810: Bifunctional deaminase-reductase domain protein [K11752; EC 3.5.4.26, 1.1.1.193]
- gsiB (RG540_PA11110): Glutathione-binding protein GsiB [K02035]
- gsiB (RG540_CH14650): Glutathione-binding protein GsiB [K02035]
- RG540_CH34940: ABC transporter, substrate binding protein (Dipeptide) [K02035]
- ddpA (RG540_CH35170): Putative D,D-dipeptide-binding periplasmic protein DdpA [K02035]
- RG540_CH35270: Putative ABC transport system periplasmic binding protein [K02035]
- RG540_CH35380: Putative ABC transport system periplasmic binding protein [K02035]
- RG540_PA08290: Dipeptide-binding protein [K02035]
- RG540_PA08470: Peptide/nickel/opine uptake family ABC transporter, periplasmic substrate-binding protein [K02035]
- RG540_CH14620: Extracellular solute-binding protein family 5 [K02035]
- RG540_CH22810: Extracellular solute-binding protein, family 5 middle family protein 13 [K02035]
- RG540_CH38570: Oligopeptide ABC transpoter oligopeptide-binding protein [K02035]
- RG540_CH19500: Putative oligopeptide-binding protein appA (ABC superfamily) [K02035]
- RG540_CH19520: Extracellular solute-binding protein family 5 [K02035]
- RG540_CH19660: Extracellular solute-binding protein family 5 [K02035]
- RG540_CH19790: Peptide/opine/nickel uptake family ABC transporter, periplasmic substrate-binding protein [K02035]
- RG540_CH23100: Extracellular solute-binding protein, family 5 middle family protein 23 [K02035]
- RG540_CH38980: Peptide ABC transporter, periplasmic peptide-binding protein [K02035]
- RG540_PA09430: Periplasmic alpha-galactoside-binding protein [K02035]
- RG540_PA05920: ABC transporter, substrate binding protein (Dipeptide) [K02035]
- RG540_CH15290: ABC-transport protein, solute-binding component [K02035]
- RG540_CH23650: ABC-type dipeptide transport system, periplasmic component [K02035]
- RG540_PA03240: Periplasmic alpha-galactoside-binding protein [K02035]
- RG540_PA06490: Extracellular solute-binding protein family 5 [K02035]
- appA (RG540_PA06610): Oligopeptide-binding protein AppA [K02035]
- RG540_CH41480: Peptide ABC transporter, periplasmic peptide-binding protein [K02035]
- RG540_PA03400: ABC-transport protein, solute-binding component [K02035]
- RG540_PA06720: Oligopeptide ABC transporter, oligopeptide-binding protein [K02035]
- RG540_PA02590: Extracellular solute-binding protein, family 5 middle family protein 20 [K02035]
- RG540_PA03700: Peptide/opine/nickel uptake family ABC transporter, periplasmic substrate-binding protein [K02035]
- RG540_CH29330: Nickel ABC transporter [K02035]
- yddS (RG540_CH29360): Putative ABC transporter periplasmic-binding protein YddS [K02035]
- RG540_CH32460: Peptide/opine/nickel uptake family ABC transporter, periplasmic substrate-binding protein [K02035]
- RG540_CH32610: Peptide/opine/nickel uptake family ABC transporter, periplasmic substrate-binding protein [K02035]
- RG540_CH32670: Extracellular solute-binding protein family 5 [K02035]
- RG540_CH18000: Extracellular solute-binding protein family 5 [K02035]
- RG540_PA04260: Extracellular solute-binding protein family 5 [K02035]
- RG540_PA04480: Dipeptide-binding protein [K02035]
- RG540_PA15210: Putative ABC transport system periplasmic binding protein [K02035]
- RG540_PA15670: Putative solute-binding transport protein (Periplasmic) [K02035]
- RG540_PA12040: Dipeptide-binding protein [K02035]
- RG540_PA12260: Extracellular solute-binding protein family 5 [K02035]
- RG540_PA16040: Putative ABC transport system periplasmic binding protein [K02035]
- RG540_PA12670: Extracellular solute-binding protein family 5 [K02035]
- RG540_PA12780: Extracellular solute-binding protein family 5 [K02035]
- Dipeptide transporter  (RG540_PA16760): periplasmic-binding component of ABC superfamily [K02035]
- RG540_PA13160: Putative ABC transport system periplasmic binding protein [K02035]
- RG540_PA13530: Dipeptide-binding protein [K02035]
- RG540_PA13590: Extracellular solute-binding protein family 5 [K02035]
- RG540_PA13880: Putative binding-protein-dependent transport periplasmic protein [K02035]
- yliB (RG540_PA14230): Putative binding protein YliB [K02035]
- RG540_PA14400: Extracellular solute-binding protein family 5 [K02035]
- RG540_PA14450: Putative ABC transport system periplasmic binding protein [K02035]
- RG540_PA14670: Bacterial extracellular solute-binding s, 5 Middle family protein [K02035]
- RG540_PA06080: Heme-binding protein A [K02035]
- RG540_CH34930: Binding-protein-dependent transporter inner membrane component family protein 63 [K02033]
- RG540_CH35180: D-Ala-D-Ala transporter subunit [K02033]
- RG540_CH35370: Dipeptide/oligopeptide/nickel ABC transporter inner membrane protein [K02033]
- nikB (RG540_PA08300): Nickel ABC transporter, permease subunit NikB [K02033]
- RG540_PA08480: ABC-type dipeptide/oligopeptide/nickel transport system, permease component [K02033]
- RG540_CH14630: ABC di/oligopeptide transporter, inner membrane subunit [K02033]
- RG540_CH22820: Binding-protein-dependent transporter inner membrane component family protein 34 [K02033]
- gsiC (RG540_CH38540): Glutathione transport system permease protein GsiC [K02033]
- RG540_CH19450: Oligopeptide transport system permease protein (ABC superfamily, OppBC subfamily) [K02033]
- RG540_CH19530: ABC-type dipeptide/oligopeptide/nickel transport system, permease component [K02033]
- RG540_CH19680: Putative binding-protein-dependent transport permease [K02033]
- RG540_CH19780: ABC di/oligopeptide transporter [K02033]
- RG540_CH23130: Putative binding-protein-dependent transport permease [K02033]
- RG540_CH39000: Binding-protein-dependent transport system inner membrane component family protein 67 [K02033]
- appB (RG540_PA09420): Oligopeptide transport system permease protein AppB [K02033]
- RG540_PA05910: Binding-protein-dependent transporter inner membrane component family protein 63 [K02033]
- RG540_PA06070: Glutathione ABC transporter, permease protein [K02033]
- RG540_CH15300: Glutathione ABC transporter, permease protein [K02033]
- RG540_CH23660: Binding-protein-dependent transport system inner membrane component family protein 31 [K02033]
- RG540_PA03220: ABC-type dipeptide/oligopeptide/nickel transport system, permease component [K02033]
- RG540_PA06400: Dipeptide transport protein 1 (ABC superfamily, membrane component) [K02033]
- RG540_PA06580: Dipeptide permease protein [K02033]
- yddR (RG540_PA03370): Inner membrane ABC transporter permease protein YddR [K02033]
- RG540_PA02580: ABC di/oligopeptide transporter [K02033]
- yddR (RG540_PA03690): Inner membrane ABC transporter permease protein YddR [K02033]
- RG540_PA11130: Binding-protein-dependent transporter inner membrane component family protein 63 [K02033]
- dppB (RG540_CH29350): Dipeptide transporter permease DppB [K02033]
- RG540_CH32470: Oligopeptide transport system permease protein (ABC superfamily, OppBC subfamily) [K02033]
- RG540_CH32600: Peptide/opine/nickel uptake family ABC transporter, permease protein [K02033]
- RG540_CH32660: ABC-type dipeptide/oligopeptide/nickel transport system, permease component [K02033]
- RG540_CH41520: Putative binding-protein-dependent transport permease [K02033]
- RG540_PA04270: ABC-transport protein, inner membrane component [K02033]
- RG540_PA04500: ABC-type dipeptide/oligopeptide/nickel transport system, permease component [K02033]
- RG540_PA15220: ABC-type dipeptide/oligopeptide/nickel transport system, permease component [K02033]
- gsiC (RG540_PA12030): Glutathione ABC transporter, permease protein GsiC [K02033]
- dppB (RG540_PA12270): Dipeptide transport system permease protein DppB [K02033]
- RG540_PA15740: Binding-protein-dependent transport system inner membrane component family protein 32 [K02033]
- RG540_PA16050: Dipeptide/oligopeptide/nickel ABC transporter inner membrane protein [K02033]
- RG540_PA12680: ABC-type dipeptide/oligopeptide/nickel transport system, permease component [K02033]
- gsiC (RG540_PA12800): Glutathione ABC transporter permease GsiC [K02033]
- gsiC (RG540_PA16770): Glutathione transport system permease protein GsiC [K02033]
- RG540_PA13150: ABC-type dipeptide/oligopeptide/nickel transport system, permease component [K02033]
- dppB (RG540_PA13550): Dipeptide transporter permease DppB [K02033]
- appB (RG540_PA13870): Oligopeptide transport system permease protein AppB [K02033]
- RG540_PA14220: ABC di/oligopeptide transporter [K02033]
- RG540_PA14390: ABC di/oligopeptide transporter [K02033]
- RG540_PA14460: Dipeptide/oligopeptide/nickel ABC transporter inner membrane protein [K02033]
- RG540_PA14630: Putative binding-protein-dependent transport permease [K02033]
- dppB (RG540_PA06710): Dipeptide transport system permease protein DppB [K02033]
- RG540_CH34920: ABC di/oligopeptide transporter, inner membrane subunit [K02034]
- yddQ (RG540_CH35190): Inner membrane ABC transporter permease protein YddQ [K02034]
- RG540_CH35360: ABC-type dipeptide/oligopeptide/nickel transport system, permease component [K02034]
- RG540_PA08490: ABC-type dipeptide/oligopeptide/nickel transport system, permease component [K02034]
- RG540_CH14640: Putative binding-protein-dependent transport permease [K02034]
- RG540_CH22830: Binding-protein-dependent transport system inner membrane component family protein 28 [K02034]
- appC (RG540_CH38530): Oligopeptide transport system permease protein AppC [K02034]
- RG540_CH19460: Peptide/nickel/opine uptake family ABC transporter, permease protein [K02034]
- RG540_CH19540: ABC-type dipeptide/oligopeptide/nickel transport system, permease component [K02034]
- RG540_CH19690: ABC-type transporter, permease component: PepT family protein [K02034]
- RG540_CH19770: Dipeptide transport system permease protein [K02034]
- RG540_CH23140: Binding-protein-dependent transport system inner membrane component family protein 68 [K02034]
- RG540_CH39010: Putative binding-protein-dependent permease [K02034]
- appC (RG540_PA09410): Oligopeptide transport system permease protein AppC [K02034]
- RG540_PA05900: Binding-protein-dependent transport system inner membrane component family protein 23 [K02034]
- gsiD (RG540_PA06060): Glutathione ABC transporter permease GsiD [K02034]
- RG540_CH15310: Dipeptide transport system permease protein [K02034]
- dppC (RG540_CH23670): Dipeptide transport system permease protein DppC [K02034]
- RG540_PA03210: ABC-type dipeptide/oligopeptide/nickel transport system, permease component [K02034]
- RG540_PA06410: ABC-type dipeptide/oligopeptide/nickel transport system, permease component [K02034]
- dppC (RG540_PA06570): Dipeptide transport system permease protein DppC [K02034]
- RG540_CH41510: Binding-protein-dependent transporter inner membrane component family protein 68 [K02034]
- RG540_PA03360: Dipeptide transport system permease protein [K02034]
- appC (RG540_PA06700): Oligopeptide transport system permease protein AppC [K02034]
- RG540_PA02570: ABC-type dipeptide/oligopeptide/nickel transport system, permease component [K02034]
- appC (RG540_PA03680): Oligopeptide transport system permease protein AppC [K02034]
- gsiD (RG540_PA11120): Glutathione transport system permease protein GsiD [K02034]
- RG540_CH29340: Dipeptide transport system permease protein [K02034]
- RG540_CH32480: Peptide/nickel/opine uptake family ABC transporter, permease protein [K02034]
- RG540_CH32590: Peptide/opine/nickel uptake family ABC transporter, permease protein [K02034]
- dppC (RG540_CH32650): Dipeptide transport system permease protein DppC [K02034]
- yddQ (RG540_PA04280): Inner membrane ABC transporter permease protein YddQ [K02034]
- RG540_PA04490: ABC-type dipeptide/oligopeptide/nickel transport system, permease component [K02034]
- RG540_PA15230: ABC-type dipeptide/oligopeptide/nickel transport system, permease component [K02034]
- RG540_PA12020: ABC-type dipeptide/oligopeptide/nickel transport system, permease component [K02034]
- dppC (RG540_PA12280): Dipeptide transport system permease protein DppC [K02034]
- RG540_PA15730: Binding-protein-dependent transport system inner membrane component family protein 28 [K02034]
- dppC (RG540_PA16060): Dipeptide transport system permease protein DppC [K02034]
- RG540_PA12690: ABC-type dipeptide/oligopeptide/nickel transport system, permease component [K02034]
- RG540_PA12790: ABC-type dipeptide/oligopeptide/nickel transport system, permease component [K02034]
- RG540_PA16780: ABC-type dipeptide/oligopeptide/nickel transport system, permease component [K02034]
- RG540_PA13140: ABC-type dipeptide/oligopeptide/nickel transport system, permease component [K02034]
- RG540_PA13560: ABC-type dipeptide/oligopeptide/nickel transport system, permease component [K02034]
- RG540_PA13860: Oligopeptide ABC transport system permease component [K02034]
- RG540_PA14380: ABC-type dipeptide/oligopeptide/nickel transport system, permease component [K02034]
- RG540_PA14470: ABC-type dipeptide/oligopeptide/nickel transport system, permease component [K02034]
- RG540_PA14620: Binding-protein-dependent transporter inner membrane component family protein 68 [K02034]
- RG540_PA14210: Peptide/opine/nickel uptake family ABC transporter, permease/ATP-binding protein [K02031, K02034]
- yejF (RG540_CH35200): Putative ABC transporter ATP-binding protein YejF [K02031, K02032]
- RG540_CH35350: Dipeptide ABC transporter, ATP-binding protein [K02031]
- dppD (RG540_PA08500): Putative dipeptide transport ATP-binding protein DppD [K02031, K02032]
- appD (RG540_CH14600): Oligopeptide ABC transporter, ATP-binding protein AppD [K02031]
- RG540_CH19700: Dipeptide transport ATP-binding (ABC superfamily) [K02031]
- oppD (RG540_CH19760): Oligopeptide-transport ATP-binding protein ABC transporter OppD [K02031, K02032]
- ftsE (RG540_CH23150): Cell division transporter ATP-binding protein FtsE [K02031, K02032]
- dppD (RG540_CH39020): Dipeptide ABC transporter, ATP-binding protein DppD [K02031]
- gsiA (RG540_PA09400): Glutathione ABC transporter, ATP-binding protein GsiA [K02031, K02032]
- RG540_PA05890: ABC transporter, nucleotide binding/ATPase protein (Peptide) [K02031, K02032]
- RG540_PA06040: Oligopeptide ABC superfamily ATP binding cassette transporter, ABC protein [K02031]
- RG540_CH15340: Fused predicted peptide transport subunits of ABC superfamily: ATP-binding components [K02031, K02032]
- RG540_PA03200: Putative mureinpeptideoligopeptide ABC transporter ATP-binding protein [K02031, K02032]
- RG540_PA06550: Oligopeptide ABC superfamily ATP binding cassette transporter, ABC protein [K02031]
- RG540_CH32440: Glutathione transporter ATP-binding protein [K02031, K02032]
- RG540_CH41500: Dipeptide transport ATP-binding (ABC superfamily) [K02031]
- oppD (RG540_PA03390): Oligopeptide transport ATP-binding protein OppD [K02031]
- RG540_PA06690: (GlcNAc)2 ABC transporter ATP-binding component 1 [K02031]
- RG540_PA11140: Glutathione transporter ATP-binding protein [K02031, K02032]
- gsiA (RG540_PA04290): Glutathione ABC transporter, ATP-binding protein GsiA [K02031, K02032]
- Putative ABC transporter (RG540_PA04460): dipeptide/oligopeptide/nickel transporter [K02031, K02032]
- gsiA (RG540_CH34870): Glutathione ABC transporter, ATP-binding protein GsiA [K02031, K02032]
- RG540_PA15240: Dipeptide ABC transporter, ATP-binding protein [K02031]
- appD (RG540_PA12000): Oligopeptide ABC transporter, ATP-binding protein AppD [K02031]
- RG540_PA15720: Oligopeptide/dipeptide ABC transporter, ATPase subunit [K02031]
- RG540_PA16070: Dipeptide ABC transporter, ATP-binding protein [K02031]
- nikE (RG540_PA16790): Nickel ABC tranporter, ATP-binding protein NikE [K02031, K02032]
- RG540_PA13130: Dipeptide ABC transporter, ATP-binding protein [K02031]
- RG540_PA13570: Oligopeptide/dipeptide ABC transporter, ATPase subunit [K02031]
- RG540_PA14370: Peptide/nickel/opine uptake family ABC transporter, ATP-binding protein, putative [K02031, K02032]
- RG540_PA14480: Dipeptide ABC transporter, ATP-binding protein [K02031]
- gsiA (RG540_PA14610): Glutathione ABC transporter, ATP-binding protein GsiA [K02031, K02032]
- RG540_CH22840: ABC transporter, nucleotide binding/ATPase protein (Oligopeptide) [K02031]
- RG540_PA13840: Oligopeptide transport ATP-binding protein APPD 1 [K02031]
- Oligopeptide transporter subunit  (RG540_CH38560): ATP-binding component of ABC superfamily [K02031]
- RG540_PA12290: Dipeptide ABC transporter, ATP-binding protein [K02031]
- RG540_CH32640: Dipeptide ABC transporter, ATP-binding protein [K02031]
- RG540_CH19550: Dipeptide ABC transporter, ATP-binding protein [K02031]
- RG540_CH23680: Glutathione transporter ATP-binding protein [K02031, K02032]
- oppD (RG540_PA02560): Oligopeptide transport ATP-binding protein OppD [K02031]
- gsiA (RG540_PA03710): Glutathione ABC transporter, ATP-binding protein GsiA [K02031, K02032]
- oppD (RG540_PA06430): Oligopeptide transport ATP-binding protein OppD [K02031]
- oppD (RG540_PA12840): Oligopeptide transport ATP-binding protein OppD [K02031]
- oppD (RG540_PA12700): Oligopeptide transport ATP-binding protein OppD [K02031]
- RG540_CH19440: Peptide/nickel/opine uptake family ABC transporter, ATP-binding protein, putative [K02031, K02032]
- RG540_PA06540: Oligopeptide/dipeptide ABC transporter, ATPase subunit [K02032]
- RG540_CH38550: Oligopeptide/dipeptide ABC transporter, ATP-binding protein domain [K02032]
- gsiA (RG540_CH22850): Glutathione import ATP-binding protein GsiA [K02032]
- RG540_PA12300: Dipeptide ABC transporter, ATP-binding protein [K02032]
- RG540_CH32630: Dipeptide ABC transporter, ATP-binding protein [K02032]
- RG540_CH19560: Dipeptide ABC transporter, ATP-binding protein [K02032]
- appF (RG540_PA06050): Oligopeptide ABC transporter, ATP-binding protein AppF [K02032]
- RG540_PA02550: Oligopeptide/dipeptide ABC transporter, ATPase subunit [K02032]
- RG540_PA03380: ABC transporter, ATP-binding protein [K02032]
- RG540_PA13580: Oligopeptide ABC superfamily ATP binding cassette transporter, ABC protein [K02032]
- oppF (RG540_PA12710): Oligopeptide ABC transporter, ATP-binding protein OppF [K02032]
- RG540_PA12850: Oligopeptide ABC transporter, ATP-binding protein [K02032]
- RG540_CH14610: Oligopeptide/dipeptide ABC transporter, ATPase subunit [K02032]
- RG540_PA11990: Oligopeptide/dipeptide ABC transporter, ATPase subunit [K02032]
- RG540_PA15710: Oligopeptide/dipeptide ABC transporter, ATPase subunit [K02032]
- oppF (RG540_PA06440): Oligopeptide ABC transporter, ATP-binding protein OppF [K02032]
- RG540_PA14490: Dipeptide ABC transporter, ATP-binding protein [K02032]
- RG540_PA16080: Dipeptide ABC transporter, ATP-binding protein [K02032]
- RG540_CH35340: Dipeptide ABC transporter, ATP-binding protein [K02032]
- yidC (RG540_CH00680): Membrane integrase YidC [K03217]
- secD (RG540_CH20590): Protein-export membrane protein SecD [K12257]
- secE (RG540_CH12910): Preprotein translocase, SecE subunit [K03073]
- RG540_CH18530: Preprotein translocase, SecG subunit [K03075]
- secY (RG540_CH13250): Protein translocase subunit SecY [K03076]
- yajC (RG540_CH14980): Immunogenic membrane protein YajC [K03210]
- secA (RG540_CH03900): Protein translocase subunit SecA [K03070; EC 7.4.2.8]
- ftsY (RG540_CH37320): Signal recognition particle receptor FtsY [K03110]
- secB (RG540_CH40460): Protein-export protein SecB [K03071]
- RG540_CH37420: Signal recognition particle protein [K03106; EC 3.6.5.4]

[Compounds on the reference map, across all species]
Oxygen; Orthophosphate; Sulfate; Succinate semialdehyde; 4-Aminobutanoate; L-Noradrenaline; L-Adrenaline; L-Fucose; N-Butyryl-L-homoserine lactone; N-(3-Oxooctanoyl)homoserine lactone; N-Heptanoylhomoserine lactone; N-(3-Hydroxy-7-cis-tetradecenoyl)homoserine lactone; 2-Heptyl-3-hydroxy-quinolone; AI-2; 3',5'-Cyclic diGMP; CAI-1; N-Acyl-L-homoserine lactone; cis-11-Methyl-2-dodecenoic acid; 2-Heptyl-4(1H)-quinolone; N-(4-Coumaroyl)-L-homoserine lactone; (4S)-4-Hydroxy-5-phosphooxypentane-2,3-dione; N-(3-Hydroxybutanoyl)-L-homoserine lactone; N-Hexanoyl-L-homoserine lactone; N-(3-Oxohexanoyl)-L-homoserine lactone; N-Octanoyl-L-homoserine lactone; N-3-Hydroxyoctanoyl-L-homoserine lactone; N-3-Oxo-dodecanoyl-L-homoserine lactone; cis-2-Dodecenoic acid; AIP-1; CSP; CSP; Blp; SHP2; SHP3; cCF10; iCF10; cAD1; iAD1; ComX pheromone; PhrA pentapeptide; PhrC pentapeptide; PhrE pentapeptide; PhrF pentapeptide; PhrG pentapeptide; PhrH pentapeptide; PhrK pentapeptide; NprX peptide; PapR peptide; AIP-2; AIP-3; AIP-4; AgrD peptide; AgrD1 peptide; GBAP; R-THMF

The pathway described above: Quorum sensing - Neorhizobium galegae bv. orientalis HAMBI 540
KEGG pathway ngg02024
Class: Cellular Processes > Cellular community - prokaryotes

Quorum sensing (QS) is a regulatory system that allows bacteria to share information about cell density and adjust gene expression accordingly. All QS bacteria produce and release chemical signal molecules called autoinducers (AIs) that increase in concentration as a function of cell density. The most commonly studied AIs belong to one of the following three categories: acylated homoserine lactones, also referred to as AI-1, used by Gram-negative bacteria; peptide signals, used by Gram-positive bacteria; and AI-2, used by both Gram-negative and Gram-positive bacteria. QS can be divided into at least 4 steps: production of AIs by the bacterial cell; release of AIs, either actively or passively, into the surrounding environment; recognition of AIs by specific receptors; and leading to changes in gene regulation once they exceed a threshold concentration. The processes controlled by QS include virulence, competence, conjugation, antibiotic production, motility, sporulation, and biofilm formation.

[Related pathways]
- Phenazine biosynthesis; Flagellar assembly
